Cardiolipin Biosynthesis CL(20:2(11Z,14Z)/14:0/18:0/20:2(11Z,14Z)) (SMP0307203, PW312859)

Organism: Mus musculus
Category: Metabolite Pathway / Metabolic
Propagated by homology from PW230615

Description
Cardiolipin (CL) is an important component of the inner mitochondrial membrane where it constitutes about 20% of the total lipid composition. It is essential for the optimal function of numerous enzymes that are involved in mitochondrial energy metabolism (Wikipedia). Cardiolipin biosynthesis occurs mainly in the mitochondria, but there also exists an alternative synthesis route for CDP-diacylglycerol that takes place in the endoplasmic reticulum. This second route may supplement this pathway. All membrane-localized enzymes are coloured dark green in the image. First, dihydroxyacetone phosphate (or glycerone phosphate) from glycolysis is used by the cytosolic enzyme glycerol-3-phosphate dehydrogenase [NAD(+)] to synthesize sn-glycerol 3-phosphate. Second, the mitochondrial outer membrane enzyme glycerol-3-phosphate acyltransferase esterifies an acyl-group to the sn-1 position of sn-glycerol 3-phosphate to form 1-acyl-sn-glycerol 3-phosphate (lysophosphatidic acid or LPA). Third, the enzyme 1-acyl-sn-glycerol-3-phosphate acyltransferase converts LPA into phosphatidic acid (PA or 1,2-diacyl-sn-glycerol 3-phosphate) by esterifying an acyl-group to the sn-2 position of the glycerol backbone. PA is then transferred to the inner mitochondrial membrane to continue cardiolipin synthesis. Fourth, magnesium-dependent phosphatidate cytidylyltransferase catalyzes the conversion of PA into CDP-diacylglycerol. Fifth, CDP-diacylglycerol--glycerol-3-phosphate 3-phosphatidyltransferase synthesizes phosphatidylglycerophosphate (PGP). Sixth, phosphatidylglycerophosphatase and protein-tyrosine phosphatase dephosphorylates PGP to form phosphatidylglycerol (PG). Last, cardiolipin synthase catalyzes the synthesis of cardiolipin by transferring a phosphatidyl group from a second CDP-diacylglycerol to PG. It requires a divalent metal cation cofactor.

Proteins
Glycerol-3-phosphate dehydrogenase [NAD(+)], cytoplasmic (Gpd1, P13707); Glycerol-3-phosphate dehydrogenase [NAD(+)], cytoplasmic (Gpd1, Q5DTS5); 1-Acyl-sn-glycerol-3-phosphate acyltransferase epsilon (Agpat5, Q9D1E8); 1-acyl-sn-glycerol-3-phosphate acyltransferase epsilon (Agpat5, Q8CGN6); Phosphatidate cytidylyltransferase 2 (Cds2, Q99L43); Phosphatidate cytidylyltransferase 2 (Cds2, Q6NSU1); CDP-diacylglycerol--glycerol-3-phosphate 3-phosphatidyltransferase, mitochondrial (Pgs1, Q8BHF7); CDP-diacylglycerol--glycerol-3-phosphate 3-phosphatidyltransferase, mitochondrial (Pgs1, Q8R4R7); Phosphatidylglycerophosphatase and protein-tyrosine phosphatase 1 (Ptpmt1, Q66GT5); Phosphatidylglycerophosphatase and protein-tyrosine phosphatase 1 (Ptpmt1, Q9D622); Glycerol-3-phosphate acyltransferase; Cardiolipin synthase

Genes in the diagram
Gpam, Crls1

Metabolites
Coenzyme A; Cytidine monophosphate; Cytidine triphosphate; Dihydroxyacetone phosphate; Eicosadienoyl-CoA; Glycerol 3-phosphate; Hydrogen Ion; LysoPA(20:2(11Z,14Z)/0:0); NAD; NADH; PA(20:2(11Z,14Z)/14:0); PG(16:0/16:0); Phosphate; Pyrophosphate; Tetradecanoyl-CoA ; Water

Reactions among these elements
1. Dihydroxyacetone phosphate + NADH => Glycerol 3-phosphate + NAD; catalysed by Glycerol-3-phosphate dehydrogenase [NAD(+)], cytoplasmic (Gpd1)
2. Eicosadienoyl-CoA + Glycerol 3-phosphate => Coenzyme A + LysoPA(20:2(11Z,14Z)/0:0); catalysed by Glycerol-3-phosphate acyltransferase (Gpam)

References
PMID 3027100, PMID 3755721, PMID 3015943, PMID 1721057, PMID 16682971, PMID 16141072